Mannose type O-glycan biosynthesis - Streptomyces sp. CNQ-509
KEGG pathway strc00515
Organism: Streptomyces sp. CNQ-509 (Prokaryotes > Bacteria > Actinomycetota > Streptomyces)
The steps and any description are KEGG's general ones. This genome's genes are matched to them by orthology.
Class: Metabolism > Glycan biosynthesis and metabolism

Reactions
- Dolichyl phosphate D-mannose + [Protein]-L-serine => (Man)1 (Ser/Thr)1. Dolichyl phosphate D-mannose + [Protein]-L-serine <=> Dolichyl phosphate + G13027 (R07620, EC 2.4.1.109). Catalysed by dolichyl-phosphate-mannose-protein mannosyltransferase: AA958_12125.
